sucrose degradation I (sucrose phosphotransferase) in an organism or community that the file does not name
Subsystem of output (mishakula-group/BioEMMA_article), a genome-scale metabolic model of an organism or community that the file does not name. It holds 3 reactions and 2 genes.

reaction | equation | compartment | EC | gene rule | PMID
ATP:D-fructose 6-phosphotransferase | ATP + D-Fructose -> H+ + ADP + D-fructose-6-phosphate | cytosol | 2.7.1.4 | GJPNBCKF_01395 or GJPNBCKF_02466 | -
ATP:D-fructose 6-phosphotransferase | ATP + D-Fructose -> H+ + ADP + 6-O-phosphonato-beta-D-fructofuranose | cytosol | 2.7.1.4 | GJPNBCKF_01395 or GJPNBCKF_02466 | -
ATP:D-fructose 6-phosphotransferase | ATP + FRUCTOSE -> H+ + ADP + 6-O-phosphonato-beta-D-fructofuranose | cytosol | 2.7.1.4 | GJPNBCKF_01395 or GJPNBCKF_02466 | -

Genes: GJPNBCKF_01395, GJPNBCKF_02466